AGORA2 Lactobacillus rhamnosus ATCC 8530: Cell wall biosynthesis
Organism: Lactobacillus rhamnosus ATCC 8530
51 reactions and 38 genes.
Reactions are grouped by the subsystem they have in other AGORA2 strains.

1. R07384 (CDPEAS)
   CMP + 2 H+ + Plasmenylethanolamine <-> 1-Alkenyl-2-acylglycerol + CDP-ethanolamine(1-)  (cytoplasm)
   Genes: mraY or LRHK_RS05745
   MetaNetX MNXR17268

2. CDP-glycerol polyglycerophosphate glycerophosphotransferase (CDPGLYCGPT)
   N-Acetyl-beta-D-mannosaminyl-1,4-N-acetyl-D- glucosaminyldiphosphoundecaprenol + 45 CDPglycerol <-> 45 CMP + 45 H+ + Prenol-45n teichoic acid  (cytoplasm)
   MetaNetX MNXR28650

3. D-alanine-polyphosphoribitol ligase (ALAPGPL)
   45 D-alanine + 45 ATP + Prenol-45n teichoic acid -> 45 AMP + 45 H2O + 45 Diphosphate + Prenol-45n teichoic acid-alanine substituted  (cytoplasm)
   Genes: LRHK_RS03570 and (dltC or LRHK_RS03565) and LRHK_RS03560 and LRHK_RS03555
   MetaNetX MNXR28649

4. Teichoic acid D-alanine substituted export (TECAAE)
   Peptidoglycan polymer (n-1 subunits) + Prenol-45n teichoic acid-alanine substituted <-> glycerol teichoic acid (n=45), linked, D-ala substituted + Undecaprenyl phosphate  (cytoplasm)
   MetaNetX MNXR28654

5. UDP-N-acetylglucosamine:undecaprenylphosphate N-acetylglucosamine -1-phosphate transferase (ACGAMT), EC 2.7.8.33
   UDP-N-acetyl-alpha-D-glucosamine(2-) + Undecaprenyl phosphate -> UMP + Undecaprenyl diphospho N-acetyl-glucosamine  (cytoplasm)
   MetaNetX MNXR81467

6. Minor teichoic acid synthesis (n=30) (TECA4S)
   H2O + 30 UDP-N-acetyl-D-galactosamine(2-) + 30 UDPglucose <-> minor teichoic acid (acetylgalactosamine glucose phosphate, n=30) + 30 UDP + 30 UMP  (cytoplasm)
   MetaNetX MNXR84311

7. teichuronic acid n=45 unlinked GalNAc-GlcA repeated (TEICH45)
   45 UDP-N-acetyl-D-galactosamine(2-) + 45 UDP-D-glucuronate <-> 45 H+ + teichuronic acid (GlcA + GalNac, 45 repeating unit) + 45 UDP + 45 UMP  (cytoplasm)
   Genes: unknown genes and LRHK_RS09045 and unknown genes
   MetaNetX MNXR67395

8. phospho-N-acetylmuramoyl-pentapeptide-transferase (gamma-glutamate) (PAPPT2), EC 2.7.8.13
   UDP-N-acetylmuramoyl-L-alanyl-gamma-D-glutamyl-L-lysyl-D-alanyl-D-alanine + Undecaprenyl phosphate -> Undecaprenyl-diphospho-N-acetylmuramoyl-L-alanyl-gamma-D-glutamyl-L-lysyl-D-alanyl-D-alanine + UMP  (cytoplasm)
   Genes: mraY or LRHK_RS05745
   MetaNetX MNXR55822

9. UDP-N-acetylglucosamine-N-acetylmuramyl-(pentapeptide)pyrophosphoryl-undecaprenol N-acetylglucosamine transferase (UAGPT2), EC 2.4.1.227
   Undecaprenyl-diphospho-N-acetylmuramoyl-L-alanyl-gamma-D-glutamyl-L-lysyl-D-alanyl-D-alanine + UDP-N-acetyl-alpha-D-glucosamine(2-) -> H+ + Undecaprenyl-diphospho-N-acetylmuramoyl-(N-acetylglucosamine)-L-alanyl-gamma-D-glutamyl-L-lysyl-D-alanyl-D-alanine + UDP  (cytoplasm)
   Genes: murG or LRHK_RS05755
   MetaNetX MNXR55984

10. glutamine synthetase (uaaGgla) (GLNSP2), EC 6.3.1.2
   ATP + Ammonium + Undecaprenyl-diphospho-N-acetylmuramoyl-(N-acetylglucosamine)-L-alanyl-gamma-D-glutamyl-L-lysyl-D-alanyl-D-alanine -> ADP + H+ + phosphate + Undecaprenyl-diphospho-N-acetylmuramoyl-(N-acetylglucosamine)-L-alanyl-D-isoglutaminyl-L-lysyl-D-alanyl-D-alanine  (cytoplasm)
   Genes: LRHK_RS07560
   MetaNetX MNXR83020

11. phospho-N-acetylmuramoyl-pentapeptide-transferase (meso-2,6-diaminopimelate) (PAPPT3), EC 2.7.8.13
   Undecaprenyl phosphate + UDP-N-acetylmuramoyl-L-alanyl-D-glutamyl-meso-2,6-diaminopimeloyl-D-alanyl-D-alanine -> Undecaprenyl-diphospho-N-acetylmuramoyl-L-alanyl-D-glutamyl-meso-2,6-diaminopimeloyl-D-alanyl-D-alanine + UMP  (cytoplasm)
   Genes: LRHK_RS05745 or mraY
   MetaNetX MNXR4101

12. UDP-N-acetylglucosamine-N-acetylmuramyl-(pentapeptide)pyrophosphoryl-undecaprenol N-acetylglucosamine transferase (UAGPT3), EC 2.4.1.227
   UDP-N-acetyl-alpha-D-glucosamine(2-) + Undecaprenyl-diphospho-N-acetylmuramoyl-L-alanyl-D-glutamyl-meso-2,6-diaminopimeloyl-D-alanyl-D-alanine -> H+ + Undecaprenyl-diphospho-N-acetylmuramoyl-(N-acetylglucosamine)-L-ala-D-glu-meso-2,6-diaminopimeloyl-D-ala-D-ala + UDP  (cytoplasm)
   Genes: murG or LRHK_RS05755
   MetaNetX MNXR55985

13. glutamine synthetase (uaagmda) (GLNSP3), EC 6.3.1.2
   ATP + Ammonium + Undecaprenyl-diphospho-N-acetylmuramoyl-(N-acetylglucosamine)-L-ala-D-glu-meso-2,6-diaminopimeloyl-D-ala-D-ala -> ADP + H+ + phosphate + Undecaprenyl-diphospho-N-acetylmuramoyl-(N-acetylglucosamine)-L-alanyl-D-glutaminyl-meso-2,6-diaminopimeloyl-D-alanyl-D-alanine  (cytoplasm)
   Genes: LRHK_RS07560
   MetaNetX MNXR83021

14. Peptidoglycan subunit synthesis (PEPGLY)
   Peptidoglycan polymer (n-1 subunits) + H+ + Undecaprenyl-diphospho-N-acetylmuramoyl-(N-acetylglucosamine)-L-ala-D-glu-meso-2,6-diaminopimeloyl-D-ala-D-ala -> Peptidoglycan polymer (n subunits) + CO2 + Undecaprenyl diphosphate  (cytoplasm)
   Genes: LRHK_RS03635 or LRHK_RS06715 or LRHK_RS07960
   MetaNetX MNXR67415

15. undecaprenyl-diphosphatase (UDCPDP), EC 3.6.1.27
   H2O + Undecaprenyl diphosphate -> H+ + phosphate + Undecaprenyl phosphate  (cytoplasm)
   Genes: LRHK_RS04075 or EL173_RS04735
   MetaNetX MNXR55989

16. Teichoic acid glucose substituted export (TECAGE)
   Peptidoglycan polymer (n-1 subunits) + Prenol-45n teichoic acid-glucose substituted <-> glycerol teichoic acid (n=45), linked, glucose substituted + Undecaprenyl phosphate  (cytoplasm)
   MetaNetX MNXR28653

17. Teichoic acid unsubstituted export (TECAUE)
   Peptidoglycan polymer (n-1 subunits) + Prenol-45n teichoic acid <-> glycerol teichoic acid (n=45), linked, unsubstituted + Undecaprenyl phosphate  (cytoplasm)
   MetaNetX MNXR28652

18. Polyglycerol-phosphate alpha-glucosyltransferase (PGPGT)
   Prenol-45n teichoic acid + 45 UDPglucose <-> 45 H+ + Prenol-45n teichoic acid-glucose substituted + 45 UDP  (cytoplasm)
   Genes: LRHK_RS10280 or LRHK_RS01575 or LRHK_RS07045 or LRHK_RS01570 or LRHK_RS10275 or LRHK_RS07040
   MetaNetX MNXR80491

19. Ethanolamine ammonia-lyase (ETHAAL), EC 4.3.1.7
   Ethanolamine -> Acetaldehyde + Ammonium  (cytoplasm)
   Genes: LRHK_RS05065 or purB
   Rhea 15316; KEGG R00749; MetaNetX MNXR97968

20. glucosamine-1-phosphate N-acetyltransferase (G1PACT), EC 2.3.1.157
   Acetyl-CoA + D-Glucosamine 1-phosphate -> N-Acetyl-D-glucosamine 1-phosphate + CoA + H+  (cytoplasm)
   Genes: 1088720.3.2573_5_4.peg
   MetaNetX MNXR2417

21. glutamine synthetase (uaaAgld) (GLNSP1), EC 6.3.1.2
   ATP + Ammonium + Undecaprenyl-diphospho-N-acetylmuramoyl-(N-acetylglucosamine)-L-alanyl-D-glutamyl-L-lysyl-D-alanyl-D-alanine -> ADP + H+ + phosphate + Undecaprenyl-diphospho-N-acetylmuramoyl-(N-acetylglucosamine)-L-alanyl-D-glutaminyl-L-lysyl-D-alanyl-D-alanine  (cytoplasm)
   Genes: LRHK_RS07560
   MetaNetX MNXR83019

22. Hexadecanoyl(palmitoyl)-glycerol-3-phosphate O-acyltransferase (HDG3PACT)
   Glycerol 3-phosphate + fa6coa,Iso-C16:0 CoA Isohexadecanoyl-CoA <-> 1-hexadecanoyl-sn-glycerol 3-phosphate + CoA  (cytoplasm)
   Genes: LRHK_RS07375 and LRHK_RS06395
   MetaNetX MNXR80496

23. phosphoglucosamine mutase (PGAMT), EC 5.4.2.10
   D-Glucosamine 1-phosphate <-> D-Glucosamine 6-phosphate  (cytoplasm)
   Genes: 1088720.3.962_3.peg
   MetaNetX MNXR4183

24. Stearoyl-glycerol-3-phosphate O-acyltransferase (SGAT)
   Glycerol 3-phosphate + Stearoyl-CoA (n-C18:0CoA) -> 1-octadecanoyl-sn-glycerol 3-phosphate + CoA  (cytoplasm)
   Genes: LRHK_RS06395 and LRHK_RS07375
   MetaNetX MNXR92341

25. Tetradecanoyl-CoA(myristoyl)-glycerol-3-phosphate O-acyltransferase (TDG3PACT)
   Glycerol 3-phosphate + Tetradecanoyl-CoA (n-C14:0CoA) <-> 1-tetradecanoyl-sn-glycerol 3-phosphate + CoA  (cytoplasm)
   Genes: LRHK_RS07375 and LRHK_RS06395
   MetaNetX MNXR28660

26. DTDP-4-Dehydrorhamnose 3, 5-Epimerase (TDPDRE), EC 5.1.3.13
   dTDP-4-dehydro-6-deoxy-alpha-D-glucose(2-) -> dTDP-4-dehydro-6-deoxy-L-mannose(2-)  (cytoplasm)
   Genes: LRHK_RS00490 or EL173_RS00540
   MetaNetX MNXR74752

27. Myristoyl-lipoteichoic acid synthesis n=24 linked glucose substituted (TECA2S140)
   Myristoyllipoteichoic acid (n=24), linked, unsubstituted + 24 UDPglucose <-> 24 H+ + Myristoyllipoteichoic acid (n=24), linked, glucose substituted + 24 UDP  (cytoplasm)
   Genes: LRHK_RS07040 or LRHK_RS01570 or LRHK_RS10275 or LRHK_RS01575 or LRHK_RS07045 or LRHK_RS10280
   MetaNetX MNXR80535

28. Palmitoyl-lipoteichoic acid synthesis n=24 linked glucose substituted (TECA2S160)
   Palmitoyllipoteichoic acid (n=24), linked, unsubstituted + 24 UDPglucose <-> 24 H+ + Palmitoyllipoteichoic acid (n=24), linked, glucose substituted + 24 UDP  (cytoplasm)
   Genes: LRHK_RS10275 or LRHK_RS01570 or LRHK_RS07045 or LRHK_RS01575 or LRHK_RS10280 or LRHK_RS07040
   MetaNetX MNXR80534

29. Stearoyl-lipoteichoic acsd synthesis n=24 linked glucose substituted (TECA2S180)
   Stearoyllipoteichoic acid (n=24), linked, unsubstituted + 24 UDPglucose <-> 24 H+ + Stearoyllipoteichoic acid (n=24), linked, glucose substituted + 24 UDP  (cytoplasm)
   Genes: LRHK_RS07040 or LRHK_RS01570 or LRHK_RS10275 or LRHK_RS01575 or LRHK_RS07045 or LRHK_RS10280
   MetaNetX MNXR80536

30. Anteisopentadecanoyl-lipoteichoic acid synthesis n=24 linked glucose substituted (TECA2SAI15)
   Anteisopentadecanoyllipoteichoic acid (n=24), linked, unsubstituted + 24 UDPglucose <-> Anteisopentadecanoyllipoteichoic acid (n=24), linked, glucose substituted + 24 H+ + 24 UDP  (cytoplasm)
   Genes: LRHK_RS01570 or LRHK_RS10275 or LRHK_RS10280 or LRHK_RS01575 or LRHK_RS07045 or LRHK_RS07040
   MetaNetX MNXR80541

31. Anteisoheptadecanoyl-lipoteichoic acid synthesis n=24 linked glucose substituted (TECA2SAI17)
   Anteisoheptadecanoyllipoteichoic acid (n=24), linked, unsubstituted + 24 UDPglucose <-> Anteisoheptadecanoyllipoteichoic acid (n=24), linked, glucose substituted + 24 H+ + 24 UDP  (cytoplasm)
   Genes: LRHK_RS10275 or LRHK_RS01570 or LRHK_RS10280 or LRHK_RS07045 or LRHK_RS01575 or LRHK_RS07040
   MetaNetX MNXR80538

32. Isotetradecanoyl-lipoteichoic acid synthesis n=24 linked glucose substituted (TECA2SI14)
   Isotetradecanoyllipoteichoic acid (n=24), linked, unsubstituted + 24 UDPglucose <-> 24 H+ + Isotetradecanoyllipoteichoic acid (n=24), linked, glucose substituted + 24 UDP  (cytoplasm)
   Genes: LRHK_RS07040 or LRHK_RS01570 or LRHK_RS10275 or LRHK_RS07045 or LRHK_RS01575 or LRHK_RS10280
   MetaNetX MNXR80539

33. Isopentadecanoyl-lipoteichoic acid synthesis n=24 linked glucose substituted (TECA2SI15)
   Isopentadecanoyllipoteichoic acid (n=24), linked, unsubstituted + 24 UDPglucose <-> 24 H+ + Isopentadecanoyllipoteichoic acid (n=24), linked, glucose substituted + 24 UDP  (cytoplasm)
   Genes: LRHK_RS07040 or LRHK_RS10275 or LRHK_RS01570 or LRHK_RS01575 or LRHK_RS07045 or LRHK_RS10280
   MetaNetX MNXR80540

34. Isohexadecanoyl-lipoteichoic acid synthesis n=24 linked glucose substituted (TECA2SI16)
   Isohexadecanoyllipoteichoic acid (n=24), linked, unsubstituted + 24 UDPglucose <-> 24 H+ + Isohexadecanoyllipoteichoic acid (n=24), linked, glucose substituted + 24 UDP  (cytoplasm)
   Genes: LRHK_RS07040 or LRHK_RS10280 or LRHK_RS01575 or LRHK_RS07045 or LRHK_RS01570 or LRHK_RS10275
   MetaNetX MNXR80542

35. Isoheptadecanoyl-lipoteichoic acid synthesis n=24 linked glucose substituted (TECA2SI17)
   Isoheptadecanoyllipoteichoic acid (n=24), linked, unsubstituted + 24 UDPglucose <-> 24 H+ + Isoheptadecanoyllipoteichoic acid (n=24), linked, glucose substituted + 24 UDP  (cytoplasm)
   Genes: LRHK_RS10275 or LRHK_RS01570 or LRHK_RS10280 or LRHK_RS07045 or LRHK_RS01575 or LRHK_RS07040
   MetaNetX MNXR80537

36. Myristoyl-lipoteichoic acid synthesis n=24 unlinked D-alanine substituted (TECA3S140)
   24 D-alanine + 24 ATP + Myristoyllipoteichoic acid (n=24), linked, unsubstituted -> 24 AMP + 24 H2O + Myristoyllipoteichoic acid (n=24), linked, D-alanine substituted + 24 Diphosphate  (cytoplasm)
   Genes: LRHK_RS03570
   MetaNetX MNXR94336

37. Palmitoyl-lipoteichoic acid synthesis n=24 unlinked D-alanine substituted (TECA3S160)
   24 D-alanine + 24 ATP + Palmitoyllipoteichoic acid (n=24), linked, unsubstituted -> 24 AMP + 24 H2O + Palmitoyllipoteichoic acid (n=24), linked, D-alanine substituted + 24 Diphosphate  (cytoplasm)
   Genes: LRHK_RS03570
   MetaNetX MNXR28773

38. Stearoyl-lipoteichoic acid synthesis n=24 unlinked D-alanine substituted (TECA3S180)
   24 D-alanine + 24 ATP + Stearoyllipoteichoic acid (n=24), linked, unsubstituted -> 24 AMP + 24 H2O + 24 Diphosphate + Stearoyllipoteichoic acid (n=24), linked, D-alanine substituted  (cytoplasm)
   Genes: LRHK_RS03570
   MetaNetX MNXR28775

39. Anteisopentadecanoyl-lipoteichoic acid synthesis n=24 unlinked D-alanine substituted (TECA3SAI15)
   Anteisopentadecanoyllipoteichoic acid (n=24), linked, unsubstituted + 24 D-alanine + 24 ATP -> Anteisopentadecanoyllipoteichoic acid (n=24), linked, D-alanine substituted + 24 AMP + 24 H2O + 24 Diphosphate  (cytoplasm)
   Genes: LRHK_RS03570
   MetaNetX MNXR80543

40. Anteisoheptadecanoyl-lipoteichoic acid synthesis n=24 unlinked D-alanine substituted (TECA3SAI17)
   Anteisoheptadecanoyllipoteichoic acid (n=24), linked, unsubstituted + 24 D-alanine + 24 ATP -> Anteisoheptadecanoyllipoteichoic acid (n=24), linked, D-alanine substituted + 24 AMP + 24 H2O + 24 Diphosphate  (cytoplasm)
   Genes: LRHK_RS03570
   MetaNetX MNXR28777

41. Isotetradecanoyl-lipoteichoic acid synthesis n=24 unlinked D-alanine substituted (TECA3SI14)
   24 D-alanine + 24 ATP + Isotetradecanoyllipoteichoic acid (n=24), linked, unsubstituted -> 24 AMP + 24 H2O + Isotetradecanoyllipoteichoic acid (n=24), linked, D-alanine substituted + 24 Diphosphate  (cytoplasm)
   Genes: LRHK_RS03570
   MetaNetX MNXR28778

42. Isopentadecanoyl-lipoteichoic acid synthesis n=24 unlinked D-alanine substituted (TECA3SI15)
   24 D-alanine + 24 ATP + Isopentadecanoyllipoteichoic acid (n=24), linked, unsubstituted -> 24 AMP + 24 H2O + Isopentadecanoyllipoteichoic acid (n=24), linked, D-alanine substituted + 24 Diphosphate  (cytoplasm)
   Genes: LRHK_RS03570
   MetaNetX MNXR28779

43. Isohexadecanoyl-lipoteichoic acid synthesis n=24 unlinked D-alanine substituted (TECA3SI16)
   24 D-alanine + 24 ATP + Isohexadecanoyllipoteichoic acid (n=24), linked, unsubstituted -> 24 AMP + 24 H2O + Isohexadecanoyllipoteichoic acid (n=24), linked, D-alanine substituted + 24 Diphosphate  (cytoplasm)
   Genes: LRHK_RS03570
   MetaNetX MNXR28781

44. Isoheptadecanoyl-lipoteichoic acid synthesis n=24 unlinked D-alanine substituted (TECA3SI17)
   24 D-alanine + 24 ATP + Isoheptadecanoyllipoteichoic acid (n=24), linked, unsubstituted -> 24 AMP + 24 H2O + Isoheptadecanoyllipoteichoic acid (n=24), linked, D-alanine substituted + 24 Diphosphate  (cytoplasm)
   Genes: LRHK_RS03570
   MetaNetX MNXR28776

45. UDP-N-acetylenolpyruvoylglucosamine reductase (UAPGR), EC 1.1.1.158
   H+ + NADPH + UDP-N-acetyl-3-O-(1-carboxyvinyl)-D-glucosamine -> NADP+ + UDP-N-acetylmuramate  (cytoplasm)
   Genes: WP_014571236.1 or LRHK_RS04525
   MetaNetX MNXR55988

46. UDP-N-acetylmuramoyl-L-alanine synthetase (UAMAS), EC 6.3.2.8
   L-alanine + ATP + UDP-N-acetylmuramate -> ADP + H+ + phosphate + UDP-N-acetylmuramoyl-L-alanine  (cytoplasm)
   Genes: LRHK_RS07880
   MetaNetX MNXR55986

47. UDP-N-acetylmuramoyl-L-alanyl-D-glutamate synthetase (UAMAGS), EC 6.3.2.9
   ATP + D-Glutamate + UDP-N-acetylmuramoyl-L-alanine -> ADP + H+ + phosphate + UDP-N-acetylmuramoyl-L-alanyl-D-glutamate  (cytoplasm)
   Genes: murD or LRHK_RS05750
   MetaNetX MNXR5205

48. UDP-N-acetylmuramoyl-L-alanyl-D-glutamate:L-lysine ligase (AMAGLL)
   ATP + L-lysine + UDP-N-acetylmuramoyl-L-alanyl-D-glutamate <-> ADP + H+ + phosphate + UDP-N-acetylmuramoyl-L-alanyl-alpha-D-glutamyl-L-lysine  (cytoplasm)
   Genes: EL173_RS03585 or LRHK_RS03285

49. UDP-N-acetylmuramoyl-L-alanyl-D-glutamyl-meso-2,6-diaminopimelate synthetase (UAAGDS), EC 6.3.2.13
   meso-2,6-Diaminoheptanedioate + ATP + UDP-N-acetylmuramoyl-L-alanyl-D-glutamate -> ADP + H+ + phosphate + UDP-N-acetylmuramoyl-L-alanyl-D-gamma-glutamyl-meso-2,6-diaminopimelate  (cytoplasm)
   MetaNetX MNXR5186

50. UDP-N-acetylmuramoyl-L-alanyl-D-glutamyl-meso-2,6-diaminopimeloyl-D-alanyl-D-alanine synthetase (UGMDDS), EC 6.3.2.15
   D-Alanyl-D-alanine + ATP + UDP-N-acetylmuramoyl-L-alanyl-D-gamma-glutamyl-meso-2,6-diaminopimelate -> ADP + H+ + phosphate + UDP-N-acetylmuramoyl-L-alanyl-D-glutamyl-meso-2,6-diaminopimeloyl-D-alanyl-D-alanine  (cytoplasm)
   MetaNetX MNXR5251

51. Undecaprenyl diphosphate synthase (UDCPDPS), EC 2.5.1.31
   Farnesyl diphosphate + 8 Isopentenyl diphosphate -> 8 Diphosphate + Undecaprenyl diphosphate  (cytoplasm)
   Genes: LRHK_RS07215
   MetaNetX MNXR55990